One subsystem of AGORA2 Streptococcus pneumoniae GA05248, a genome-scale metabolic model of Streptococcus pneumoniae GA05248, version 2.01: 11 reactions and 1 gene.

reaction | equation | compartment | EC | gene rule | PMID
adenosylcobyric acid synthase (glutamine-hydrolysing) | Adenosyl cobyrinate diamide + 4 ATP + 4 L-glutamine + 4 H2O -> adenosyl-cobyric acid + 4 ADP + 4 L-glutamate + 4 H+ + 4 phosphate | cytosol | 6.3.5.10 | 760749.3.1525.peg | -
Cobinamide adenyltransferase | ATP + Cobinamide + H+ <-> Adenosyl cobinamide + triphosphate(5-) | cytosol | 2.5.1.17 | - | -
Adenosyl cobinamide kinase | Adenosyl cobinamide + ATP -> Adenosyl cobinamide phosphate + ADP + H+ | cytosol | 2.7.1.156 | - | -
Adenosyl cobinamide phosphate guanyltransferase | Adenosyl cobinamide phosphate + GTP + H+ -> Adenosine-GDP-cobinamide + Diphosphate | cytosol | 2.7.1.156 | - | -
Adenosylcobalamin 5-phosphate synthase | Adenosine-GDP-cobinamide + N1-(alpha-D-ribosyl)-5,6-dimethylbenzimidazole -> Adenosylcobalamin + GMP + H+ | cytosol | 3.1.3.73 | - | -
Oxygen Independent coproporphyrinogen-III oxidase | 2 S-Adenosyl-L-methionine + Coproporphyrinogen III -> 2 CO2 + 2 5-Deoxyadenosine + 2 L-methionine + Protoporphyrinogen IX | cytosol | 1.3.99.22 | - | -
protoporphyrinogen oxidase (anaerobic) | 3 Fumarate + Protoporphyrinogen IX -> Protoporphyrin + 3 Succinate | cytosol | 1.3.3.4 | - | -
alpha-ribazole 5-phosphate phosphatase | N1-(5-Phospho-alpha-D-ribosyl)-5,6-dimethylbenzimidazole + H2O -> phosphate + N1-(alpha-D-ribosyl)-5,6-dimethylbenzimidazole | cytosol | 3.1.3.- | - | -
uroporphyrinogen methyltransferase | 2 S-Adenosyl-L-methionine + Uroporphyrinogen III -> 2 S-Adenosyl-L-homocysteine + dihydrosirohydrochlorin + H+ | cytosol | 2.1.1.107 | - | -
sirohydrochlorin dehydrogenase (NAD) | dihydrosirohydrochlorin + NAD+ -> H+ + NADH + sirohydrochlorin | cytosol | 1.3.1.76, 2.1.1.107 | - | -
sirohydrochlorin ferrochelatase | Fe2+ + sirohydrochlorin -> 3 H+ + Siroheme | cytosol | 2.1.1.107, 1.3.1.76, 4.99.1.4 | - | -

Subsystem: Vitamin B12 metabolism